One subsystem of bin_41 (msysbio/microbetag), a genome-scale metabolic model of an organism or community that the file does not name: 36 reactions and 9 genes.
The model file names no subsystems; reactions are grouped by the subsystem or pathway that their identifiers have in BiGG, VMH, KEGG or MetaCyc, so a group may be only a fragment of its pathway.

- AMP + Inorganic triphosphate ⇌ ADP + Diphosphate in the cytosol. Adenylate kinase (Inorganic triphosphate) (EC 2.7.4.3), encoded by SCN18_26_2_15_R1_F_scaffold_273_58725_59393__ or SCN18_26_2_15_R1_F_scaffold_688_15663_16373__.
- AMP + Inorganic triphosphate ⇌ ADP + Diphosphate in the cytosol. Adenylate kinase (Inorganic triphosphate), encoded by SCN18_26_2_15_R1_F_scaffold_688_15663_16373__.
- Cytidine + DTTP ⇌ CMP + DTDP + H+ in the cytosol. DTTP cytidine 5'-phosphotransferase, encoded by SCN18_26_2_15_R1_F_scaffold_142_22868_23539__.
- ATP + Ammonium + UTP → ADP + CTP + 2 H+ + Phosphate in the cytosol. CTP synthase  NH3 (EC 6.3.4.2), encoded by SCN18_26_2_15_R1_F_scaffold_63_172809_174512__.
- ATP + Cytidine → ADP + CMP + H+ in the cytosol. Cytidine kinase (ATP), encoded by SCN18_26_2_15_R1_F_scaffold_142_22868_23539__.
- Cytidine + GTP → CMP + GDP + H+ in the cytosol. Cytidine kinase (GTP), encoded by SCN18_26_2_15_R1_F_scaffold_142_22868_23539__.
- Cytidine + DGTP ⇌ CMP + DGDP + H+ in the cytosol. Cytidylate kinase (dCMP,dGTP), encoded by SCN18_26_2_15_R1_F_scaffold_142_22868_23539__.
- Cytidine + DATP → CMP + DADP + H+ in the cytosol. DATP cytidine 5'-phosphotransferase, encoded by SCN18_26_2_15_R1_F_scaffold_142_22868_23539__.
- ATP + Deoxyadenosine → ADP + DAMP + H+ in the cytosol. Deoxyadenosine kinase, encoded by SCN18_26_2_15_R1_F_scaffold_115_147773_148411__.
- DATP + Uridine → DADP + UMP + H+ in the cytosol. DATP uridine 5'-phosphotransferase, encoded by SCN18_26_2_15_R1_F_scaffold_142_22868_23539__.
- Cytidine + DCTP → CMP + DCDP + H+ in the cytosol. DCTP cytidine 5'-phosphotransferase, encoded by SCN18_26_2_15_R1_F_scaffold_142_22868_23539__.
- ATP + Deoxyguanosine → ADP + DGMP + H+ in the cytosol. ATP deoxyguanosine 5'-phosphotransferase, encoded by SCN18_26_2_15_R1_F_scaffold_115_147773_148411__.
- DGTP + Uridine → DGDP + UMP + H+ in the cytosol. DGTP uridine 5'-phosphotransferase, encoded by SCN18_26_2_15_R1_F_scaffold_142_22868_23539__.
- ATP + Deoxyribose → 2-Deoxy-D-ribose 5-phosphate + ADP + H+ in the cytosol. Deoxyribokinase, no gene assigned.
- DTTP + Uridine → DTDP + UMP + H+ in the cytosol. DTTP uridine 5'-phosphotransferase, encoded by SCN18_26_2_15_R1_F_scaffold_142_22868_23539__.
- Cytidine + DUTP → CMP + DUDP + H+ in the cytosol. DUTP cytidine 5'-phosphotransferase, encoded by SCN18_26_2_15_R1_F_scaffold_142_22868_23539__.
- DUTP + Uridine → DUDP + UMP + H+ in the cytosol. DUTP uridine 5'-phosphotransferase, encoded by SCN18_26_2_15_R1_F_scaffold_142_22868_23539__.
- ATP + L-Glutamate + TRNA (Glu) → AMP + L-Glutamyl-tRNA(Glu) + Diphosphate in the cytosol. Glutamyl-tRNA synthetase, encoded by SCN18_26_2_15_R1_F_scaffold_79_7474_9096__.
- DITP(4-) + H2O → DIMP C10H12N4O7P + Diphosphate + H+ in the cytosol. Nucleoside triphosphate pyrophosphorylase (ditp), encoded by SCN18_26_2_15_R1_F_scaffold_63_395028_395642__.
- H2O + XTP → Diphosphate + Xanthosine 5'-phosphate + H+ in the cytosol. Nucleoside triphosphate pyrophosphorylase (xtp), encoded by SCN18_26_2_15_R1_F_scaffold_63_395028_395642__.
- DGTP + H2O → DGMP + Diphosphate + H+ in the cytosol. Nucleoside triphosphate pyrophosphorylase (dgtp), encoded by SCN18_26_2_15_R1_F_scaffold_63_395028_395642__.
- GTP + H2O → GMP + Diphosphate + H+ in the cytosol. Nucleoside triphosphate pyrophosphorylase (gtp), encoded by SCN18_26_2_15_R1_F_scaffold_63_395028_395642__.
- H2O + UTP → Diphosphate + UMP + H+ in the cytosol. Nucleoside triphosphate pyrophosphorylase (utp), encoded by SCN18_26_2_15_R1_F_scaffold_63_395028_395642__.
- H2O + ITP → IMP + Diphosphate + H+ in the cytosol. Nucleoside triphosphate pyrophosphorylase (itp), encoded by SCN18_26_2_15_R1_F_scaffold_63_395028_395642__.
- Cytidine + Phosphate ⇌ Cytosine + Alpha-D-Ribose 1-phosphate in the cytosol. Pyrimidine-nucleoside phosphorylase (cytosine), encoded by SCN18_26_2_15_R1_F_scaffold_462_35900_37201__.
- Phosphate + Uridine → Alpha-D-Ribose 1-phosphate + Uracil in the cytosol. Pyrimidine-nucleoside phosphorylase (uracil), encoded by SCN18_26_2_15_R1_F_scaffold_462_35900_37201__.
- Deoxyuridine + Phosphate ⇌ 2-Deoxy-D-ribose 1-phosphate + Uracil in the cytosol. Deoxyuridine phosphorylase, encoded by SCN18_26_2_15_R1_F_scaffold_462_35900_37201__.
- ATP + Thymidine → ADP + DTMP + H+ in the cytosol. Thymidine kinase (ATP:thymidine), encoded by SCN18_26_2_15_R1_F_scaffold_109_166528_167232__.
- Cytidine + UTP → CMP + UDP + H+ in the cytosol. UTP cytidine 5'-phosphotransferase, encoded by SCN18_26_2_15_R1_F_scaffold_142_22868_23539__.
- DCTP + Uridine → DCDP + UMP + H+ in the cytosol. DCTP uridine 5'-phosphotransferase, encoded by SCN18_26_2_15_R1_F_scaffold_142_22868_23539__.
- Uridine + UTP → UDP + UMP + H+ in the cytosol. UTP uridine 5'-phosphotransferase, encoded by SCN18_26_2_15_R1_F_scaffold_142_22868_23539__.
- ATP + Uridine → ADP + UMP + H+ in the cytosol. Uridine kinase (ATP:Uridine), encoded by SCN18_26_2_15_R1_F_scaffold_142_22868_23539__.
- GTP + Uridine → GDP + UMP + H+ in the cytosol. Uridine kinase (GTP:Uridine), encoded by SCN18_26_2_15_R1_F_scaffold_142_22868_23539__.
- ITP + Uridine → IDP + UMP + H+ in the cytosol. Uridine kinase (ITP:Uridine), encoded by SCN18_26_2_15_R1_F_scaffold_142_22868_23539__.
- ATP + Deoxyuridine → ADP + DUMP + H+ in the cytosol. Deoxyuridine kinase (ATP:Deoxyuridine), encoded by SCN18_26_2_15_R1_F_scaffold_109_166528_167232__.
- DUMP + H2O → Deoxyuridine + Phosphate in the cytosol. 5'-nucleotidase (dUMP), encoded by SCN18_26_2_15_R1_F_scaffold_109_166528_167232__.

Genes: SCN18_26_2_15_R1_F_scaffold_273_58725_59393__, SCN18_26_2_15_R1_F_scaffold_688_15663_16373__, SCN18_26_2_15_R1_F_scaffold_142_22868_23539__, SCN18_26_2_15_R1_F_scaffold_63_172809_174512__, SCN18_26_2_15_R1_F_scaffold_115_147773_148411__, SCN18_26_2_15_R1_F_scaffold_109_166528_167232__, SCN18_26_2_15_R1_F_scaffold_462_35900_37201__, SCN18_26_2_15_R1_F_scaffold_79_7474_9096__, SCN18_26_2_15_R1_F_scaffold_63_395028_395642__

Subsystem: Nucleotide Metabolism